One subsystem of Mada85 (Talon-Jost/SynCom), a genome-scale metabolic model of an organism or community that the file does not name: 5 reactions and 2 genes.

1. L-serine ammonia-lyase, EC 4.3.1.17, 4.2.1.13
   L-Serine => Pyruvate + NH3  (cytosol)
   Genes: gnl_DSMZ_unitig_0_quiver_consensus_2974591_2975775

2. L-Serine hydro-lyase (deaminating), EC 4.3.1.17, 4.2.1.13
   L-Serine <=> H2O + Dehydroalanine  (cytosol)

3. 2-Aminoacrylate aminohydrolase, EC 4.3.1.17, 4.2.1.13
   H2O + Dehydroalanine => Pyruvate + NH3  (cytosol)

4. 5,10-Methylenetetrahydrofolate:glycine hydroxymethyltransferase, EC 2.1.2.1
   H2O + Glycine + 5-10-Methylenetetrahydrofolate <=> L-Serine + Tetrahydrofolate  (cytosol)
   Genes: gnl_DSMZ_unitig_0_quiver_consensus_844545_845789

5. 5,10-methylenetetrahydromethanopterin:glycine hydroxymethyltransferase, EC 2.1.2.1
   L-Serine + H4MPT => H2O + Glycine + 5,10-Methylenetetrahydromethanopterin  (cytosol)
   Genes: gnl_DSMZ_unitig_0_quiver_consensus_844545_845789

Genes: gnl_DSMZ_unitig_0_quiver_consensus_2974591_2975775, gnl_DSMZ_unitig_0_quiver_consensus_844545_845789

Subsystem: glycine betaine degradation III